FOLATE METABOLISM in an organism or community that the file does not name
Subsystem of reduced_model_S30 (LewisLabUCSD/iCHO3K), a genome-scale metabolic model of an organism or community that the file does not name. It holds 44 reactions and 12 genes.

- 2 H+ + 5-formiminotetrahydrofolate <-> ammonium + 5,10-methenyltetrahydrofolate in the cytosol. Formiminotetrahydrofolate Cyclodeaminase (Ec 4.3.1.4), encoded by Ftcd.
- h2o + 5,10-methenyltetrahydrofolate <-> H+ + 10-formyltetrahydrofolate in the cytosol. methenyltetrahydrofolate cyclohydrolase (EC 1.5.1.15, 3.5.4.9), encoded by Mthfd1.
- 4 atp c10h12n5o13p3 + 4 l-glutamate(1-) + 10-formyltetrahydrofolate -> 4 H+ + 4 phosphate + 4 adp c10h12n5o10p2 + 10-formyltetrahydrofolate-[glu](5) in the cytosol. folylpolyglutamate synthetase (10fthf), encoded by Fpgs.
- atp c10h12n5o13p3 + l-glutamate(1-) + 10-formyltetrahydrofolate-[glu](5) -> H+ + phosphate + adp c10h12n5o10p2 + 10-formyltetrahydrofolate-[glu](6) in the cytosol. folylpolyglutamate synthetase (10fthf), encoded by Fpgs.
- atp c10h12n5o13p3 + l-glutamate(1-) + 10-formyltetrahydrofolate-[glu](6) -> H+ + phosphate + adp c10h12n5o10p2 + 10-formyltetrahydrofolate-[glu](7) in the cytosol. folylpolyglutamate synthetase (10fthf), encoded by Fpgs.
- NADP+ + 5,10-methylenetetrahydrofolate <-> NADPH + 5,10-methenyltetrahydrofolate in the cytosol. methylenetetrahydrofolate dehydrogenase (NADP) (EC 1.5.1.5), encoded by Mthfd1.
- NAD+ + 5,10-methylenetetrahydrofolate <-> NADH + 5,10-methenyltetrahydrofolate in the cytosol. methylenetetrahydrofolate dehydrogenase (NAD) (EC 1.5.1.15), encoded by Mthfd2 or Mthfd1l or LOC100760811.
- 4 atp c10h12n5o13p3 + 4 l-glutamate(1-) + 5,6,7,8-tetrahydrofolate -> 4 H+ + 4 phosphate + 4 adp c10h12n5o10p2 + pentaglutamyl folate (thf) in the cytosol. folylpolyglutamate synthetase, encoded by Fpgs.
- atp c10h12n5o13p3 + l-glutamate(1-) + pentaglutamyl folate (thf) -> H+ + phosphate + adp c10h12n5o10p2 + hexaglutamyl folate (thf) in the cytosol. folylpolyglutamate synthetase, encoded by Fpgs.
- atp c10h12n5o13p3 + l-glutamate(1-) + hexaglutamyl folate (thf) -> H+ + phosphate + adp c10h12n5o10p2 + heptaglutamyl folate (thf) in the cytosol. folylpolyglutamate synthetase, encoded by Fpgs.
- 4 atp c10h12n5o13p3 + 4 l-glutamate(1-) + 7,8-dihydrofolate -> 4 H+ + 4 phosphate + 4 adp c10h12n5o10p2 + pentaglutamyl folate (dhf) in the cytosol. folylpolyglutamate synthetase (DHF), encoded by Fpgs.
- atp c10h12n5o13p3 + l-glutamate(1-) + pentaglutamyl folate (dhf) -> H+ + phosphate + adp c10h12n5o10p2 + haxglutamyl folate (dhf) in the cytosol. folylpolyglutamate synthetase (DHF), encoded by Fpgs.
- atp c10h12n5o13p3 + l-glutamate(1-) + haxglutamyl folate (dhf) -> H+ + phosphate + adp c10h12n5o10p2 + heptaglutamyl folate (dhf) in the cytosol. folylpolyglutamate synthetase (DHF), encoded by Fpgs.
- atp c10h12n5o13p3 + 5-formyltetrahydrofolate -> phosphate + adp c10h12n5o10p2 + 5,10-methenyltetrahydrofolate in the cytosol. 5-formethyltetrahydrofolate cyclo-ligase (EC 6.3.3.2), encoded by Mthfs.
- atp c10h12n5o13p3 + formate + 5,6,7,8-tetrahydrofolate -> phosphate + adp c10h12n5o10p2 + 10-formyltetrahydrofolate in the cytosol. Formate-tetrahydrofolate ligase, encoded by Mthfd1.
- h2o + 10-formyltetrahydrofolate-[glu](7) -> l-glutamate(1-) + 10-formyltetrahydrofolate-[glu](6) in the extracellular space. Gamma-glutamyl hydrolase (10FTHF7GLU), extracellular, encoded by Ggh.
- h2o + 10-formyltetrahydrofolate-[glu](6) -> l-glutamate(1-) + 10-formyltetrahydrofolate-[glu](5) in the extracellular space. Gamma-glutamyl hydrolase (10FTHF6GLU), extracellular, encoded by Ggh.
- 4 h2o + 10-formyltetrahydrofolate-[glu](5) -> 4 l-glutamate(1-) + 10-formyltetrahydrofolate in the extracellular space. Gamma-glutamyl hydrolase (10FTHF5GLU), extracellular, encoded by Ggh.
- h2o + 10-formyltetrahydrofolate-[glu](7) -> l-glutamate(1-) + 10-formyltetrahydrofolate-[glu](6) in the lysosome. Gamma-glutamyl hydrolase (10FTHF7GLU), lysosomal, encoded by Ggh.
- h2o + 10-formyltetrahydrofolate-[glu](6) -> l-glutamate(1-) + 10-formyltetrahydrofolate-[glu](5) in the lysosome. Gamma-glutamyl hydrolase (10FTHF6GLU), lysosomal, encoded by Ggh.
- 4 h2o + 10-formyltetrahydrofolate-[glu](5) -> 4 l-glutamate(1-) + 10-formyltetrahydrofolate in the lysosome. Gamma-glutamyl hydrolase (10FTHF5GLU), lysosomal, encoded by Ggh.
- h2o + heptaglutamyl folate (dhf) -> l-glutamate(1-) + haxglutamyl folate (dhf) in the extracellular space. Gamma-glutamyl hydrolase (7DHF), extracellular, encoded by Ggh.
- h2o + haxglutamyl folate (dhf) -> l-glutamate(1-) + pentaglutamyl folate (dhf) in the extracellular space. Gamma-glutamyl hydrolase (6DHF), extracellular, encoded by Ggh.
- 4 h2o + pentaglutamyl folate (dhf) -> 4 l-glutamate(1-) + 7,8-dihydrofolate in the extracellular space. Gamma-glutamyl hydrolase (5DHF), extracellular, encoded by Ggh.
- h2o + heptaglutamyl folate (dhf) -> l-glutamate(1-) + haxglutamyl folate (dhf) in the lysosome. Gamma-glutamyl hydrolase (7DHF), lysosomal, encoded by Ggh.
- h2o + haxglutamyl folate (dhf) -> l-glutamate(1-) + pentaglutamyl folate (dhf) in the lysosome. Gamma-glutamyl hydrolase (6DHF), lysosomal, encoded by Ggh.
- 4 h2o + pentaglutamyl folate (dhf) -> 4 l-glutamate(1-) + 7,8-dihydrofolate in the lysosome. Gamma-glutamyl hydrolase (5DHF), lysosomal, encoded by Ggh.
- h2o + heptaglutamyl folate (thf) -> l-glutamate(1-) + hexaglutamyl folate (thf) in the extracellular space. Gamma-glutamyl hydrolase (7THF), extracellular, encoded by Ggh.
- h2o + hexaglutamyl folate (thf) -> l-glutamate(1-) + pentaglutamyl folate (thf) in the extracellular space. Gamma-glutamyl hydrolase (6THF), extracellular, encoded by Ggh.
- 4 h2o + pentaglutamyl folate (thf) -> 4 l-glutamate(1-) + 5,6,7,8-tetrahydrofolate in the extracellular space. Gamma-glutamyl hydrolase (5THF), extracellular, encoded by Ggh.
- h2o + heptaglutamyl folate (thf) -> l-glutamate(1-) + hexaglutamyl folate (thf) in the lysosome. Gamma-glutamyl hydrolase (7THF), lysosomal, encoded by Ggh.
- h2o + hexaglutamyl folate (thf) -> l-glutamate(1-) + pentaglutamyl folate (thf) in the lysosome. Gamma-glutamyl hydrolase (6THF), lysosomal, encoded by Ggh.
- 4 h2o + pentaglutamyl folate (thf) -> 4 l-glutamate(1-) + 5,6,7,8-tetrahydrofolate in the lysosome. Gamma-glutamyl hydrolase (5THF), lysosomal, encoded by Ggh.
- NAD+ + 5,10-methylenetetrahydrofolate <-> NADH + 5,10-methenyltetrahydrofolate in the mitochondrion. methylenetetrahydrofolate dehydrogenase (NAD), mitochondrial (EC 1.5.1.15), encoded by Mthfd2 or LOC100760811.
- h2o + 5,10-methenyltetrahydrofolate <-> H+ + 10-formyltetrahydrofolate in the mitochondrion. methenyltetrahydrifikate cyclohydrolase, mitochondrial (EC 1.5.1.15, 3.5.4.9), encoded by Mthfd2 or Mthfd1l or LOC100760811.
- h2o + NADP+ + 10-formyltetrahydrofolate -> H+ + co2 + NADPH + 5,6,7,8-tetrahydrofolate in the mitochondrion. formyltetrahydrofolate dehydrogenase, mitochondrial, encoded by Aldh1l2.
- H+ + NADH + 7,8-dihydrofolate <-> NAD+ + 5,6,7,8-tetrahydrofolate in the mitochondrion. dihydrofolate reductase, NAD, encoded by Dhfr.
- atp c10h12n5o13p3 + 5,6,7,8-tetrahydrofolate + formate -> adp c10h12n5o10p2 + phosphate + 10-formyltetrahydrofolate in the mitochondrion. formate-tetrahydrofolate ligase, mitochondrial, encoded by Mthfd1l.
- NADP+ + 5,10-methylenetetrahydrofolate <-> NADPH + 5,10-methenyltetrahydrofolate in the mitochondrion. methylenetetrahydrofolate dehydrogenase (NADP), mitochondrial (EC 1.5.1.5), encoded by Mthfd2 or Mthfd1l or LOC100760811.
- h2o + 5,10-methenyltetrahydrofolate -> H+ + 5-formyltetrahydrofolate in the mitochondrion. S-Aminomethyldihydrolipoylprotein:(6S)-tetrahydrofolate aminomethyltransferase (ammonia-forming) One carbon pool by folate EC:2.1.2.10, encoded by Amt.
- atp c10h12n5o13p3 + 5-formyltetrahydrofolate -> adp c10h12n5o10p2 + phosphate + 5,10-methenyltetrahydrofolate in the mitochondrion. 5-Formyltetrahydrofolate cyclo-ligase (ADP-forming) One carbon pool by folate EC:6.3.3.2, encoded by Mthfs.
- 2 H+ + NADPH + 5,10-methylenetetrahydrofolate -> NADP+ + 5-methyltetrahydrofolate in the cytosol. 5,10-methylenetetrahydrofolatereductase (NADPH) (EC 1.5.1.20), encoded by Mthfr.
- NAD+ + 7,8-dihydrofolate <-> NADH + folate in the cytosol. Dihydrofolate:NAD+ oxidoreductase Folate biosynthesis EC:1.5.1.3, encoded by Dhfr.
- NADPH + folate -> NADP+ + 7,8-dihydrofolate in the mitochondrion. Dihydrofolate:NADP+ oxidoreductase One carbon pool by folate / Folate biosynthesis EC:1.5.1.3, encoded by Dhfr.

Genes: Ftcd, Dhfr, Aldh1l2, Fpgs, Mthfs, Mthfd1, Mthfd1l, Ggh, Mthfd2, LOC100760811, Mthfr, Amt